One subsystem of RECON1 (zakandrewking/Theseus), a genome-scale metabolic model of Homo sapiens: 9 reactions and 15 genes.

1. cis-2-Methyl-5-isopropylhexa-2,5-dienoyl-CoA hydro-lyase (m), EC 4.2.1.17
   cis-2-Methyl-5-isopropylhexa-2,5-dienoyl-CoA + H2O ⇌ 3-Hydroxy-2,6-dimethyl-5-methylene-heptanoyl-CoA  (mitochondrion)
   Genes: (HADHA and HADHB) or AUH

2. trans-2-Methyl-5-isopropylhexa-2,5-dienoyl-CoA hydro-lyase (m), EC 4.2.1.17
   H2O + trans-2-Methyl-5-isopropylhexa-2,5-dienoyl-CoA ⇌ 3-Hydroxy-2,6-dimethyl-5-methylene-heptanoyl-CoA  (mitochondrion)
   Genes: AUH or (HADHA and HADHB)

3. cis-2-Methyl-5-isopropylhexa-2,5-dienoyl-CoA hydro-lyase (x), EC 4.2.1.17
   cis-2-Methyl-5-isopropylhexa-2,5-dienoyl-CoA + H2O ⇌ 3-Hydroxy-2,6-dimethyl-5-methylene-heptanoyl-CoA  (peroxisome)
   Genes: ECH1 or EHHADH

4. trans-2-Methyl-5-isopropylhexa-2,5-dienoyl-CoA hydro-lyase (x), EC 4.2.1.17
   H2O + trans-2-Methyl-5-isopropylhexa-2,5-dienoyl-CoA ⇌ 3-Hydroxy-2,6-dimethyl-5-methylene-heptanoyl-CoA  (peroxisome)
   Genes: ECH1 or EHHADH

5. cytochrome P450 2C9
   H+ + Limonene + Nicotinamide adenine dinucleotide phosphate - reduced + O2 → (E)-carveol + H2O + Nicotinamide adenine dinucleotide phosphate  (cytosol)
   Genes: CYP2C9 or CYP2C19

6. cytochrome P450 2C9, EC 1.14.13.49
   H+ + Limonene + Nicotinamide adenine dinucleotide phosphate - reduced + O2 → H2O + Nicotinamide adenine dinucleotide phosphate + Perillyl alcohol  (cytosol)
   Genes: CYP2C9 or CYP2C19

7. cytochrome P450 2C9
   (+)-alpha-Pinene + H+ + Nicotinamide adenine dinucleotide phosphate - reduced + O2 → alpha-Pinene-oxide + H2O + Nicotinamide adenine dinucleotide phosphate  (cytosol)
   Genes: CYP2C9 or CYP2C19

8. Perillyl aldehyde:NAD+ oxidoreductase, EC 1.2.1.3
   H2O + Nicotinamide adenine dinucleotide + Perillyl aldehyde → 2 H+ + Nicotinamide adenine dinucleotide - reduced + Perillic acid  (cytosol)
   Genes: ALDH1A1 or ALDH9A1 or ALDH3A2 or ALDH7A1 or ALDH1A2 or ALDH1A2 or ALDH1A2

9. Perillyl aldehyde:NAD+ oxidoreductase (m), EC 1.2.1.3
   H2O + Nicotinamide adenine dinucleotide + Perillyl aldehyde → 2 H+ + Nicotinamide adenine dinucleotide - reduced + Perillic acid  (mitochondrion)
   Genes: ALDH2 or ALDH1B1 or ALDH4A1 or ALDH4A1

Genes: HADHA, HADHB, AUH, ECH1, EHHADH, CYP2C9, CYP2C19, ALDH1A1, ALDH9A1, ALDH3A2, ALDH7A1, ALDH1A2, ALDH2, ALDH1B1, ALDH4A1

Subsystem: Limonene and pinene degradation